conversion of succinate to propanoate in an organism or community that the file does not name
Subsystem of akk_GCF_000020225.1 (Zhangjyfree/fast-mic-manuscript), a genome-scale metabolic model of an organism or community that the file does not name. It holds 4 reactions and 5 genes.

1. (R)-Methylmalonyl-CoA CoA-carbonylmutase, EC 5.4.99.2
   L-methylmalonyl-CoA ⇌ Succinyl-CoA  (cytosol)
   Genes: NC_010655_1_1992

2. Propanoyl-CoA: succinate CoA-transferase, EC 2.8.3.27
   Succinate + Propionyl-CoA ⇌ Succinyl-CoA + Propionate  (cytosol)
   Genes: NC_010655_1_207

3. Methylmalonyl-CoA carboxy-lyase, EC 4.1.1.9
   Methylmalonyl-CoA → CO2 + Propionyl-CoA  (cytosol)
   Genes: (NC_010655_1_202 and NC_010655_1_205) or NC_010655_1_1329

4. methylmalonyl-CoA carboxy-lyase, EC 4.1.1.9
   H+ + L-methylmalonyl-CoA → CO2 + Propionyl-CoA  (cytosol)
   Genes: (NC_010655_1_202 and NC_010655_1_205) or NC_010655_1_1329